Cell wall biosynthesis in Lactobacillus plantarum IPLA88
Subsystem of AGORA2 Lactobacillus plantarum IPLA88, a genome-scale metabolic model of Lactobacillus plantarum IPLA88, version 2.01. It holds 70 reactions and 56 genes.
Reactions are grouped by the subsystem they have in other AGORA2 strains.

1. N-acetylmuramoyl-L-alanine amidase, EC 3.5.1.28
   N-Acetyl-D-muramoyl-L-alanine + H2O → N-Acetyl-D-muramoate + L-alanine  (cytoplasm)
   Genes: C7M33_RS03390

2. UDP-N-acetylmuramoyl-L-alanine synthetase, EC 6.3.2.8
   L-alanine + ATP + UDP-N-acetylmuramate → ADP + H+ + phosphate + UDP-N-acetylmuramoyl-L-alanine  (cytoplasm)
   Genes: L103_RS04250

3. UDP-N-acetylmuramoyl-L-alanyl-D-glutamate synthetase, EC 6.3.2.9
   ATP + D-Glutamate + UDP-N-acetylmuramoyl-L-alanine → ADP + H+ + phosphate + UDP-N-acetylmuramoyl-L-alanyl-D-glutamate  (cytoplasm)
   Genes: murD or L103_RS06810

4. UDP-N-acetylmuramoyl-L-alanyl-D-glutamate:L-lysine ligase
   ATP + L-lysine + UDP-N-acetylmuramoyl-L-alanyl-D-glutamate ⇌ ADP + H+ + phosphate + UDP-N-acetylmuramoyl-L-alanyl-alpha-D-glutamyl-L-lysine  (cytoplasm)
   Genes: WP_003645173.1 or L103_RS05440

5. UDP-N-acetylmuramoyl-L-alanyl-D-glutamyl-meso-2,6-diaminopimelate synthetase, EC 6.3.2.13
   meso-2,6-Diaminoheptanedioate + ATP + UDP-N-acetylmuramoyl-L-alanyl-D-glutamate → ADP + H+ + phosphate + UDP-N-acetylmuramoyl-L-alanyl-D-gamma-glutamyl-meso-2,6-diaminopimelate  (cytoplasm)
   Genes: L103_RS00985

6. UDP-N-acetylmuramoyl-L-alanyl-D-glutamyl-meso-2,6-diaminopimeloyl-D-alanyl-D-alanine synthetase, EC 6.3.2.15
   D-Alanyl-D-alanine + ATP + UDP-N-acetylmuramoyl-L-alanyl-D-gamma-glutamyl-meso-2,6-diaminopimelate → ADP + H+ + phosphate + UDP-N-acetylmuramoyl-L-alanyl-D-glutamyl-meso-2,6-diaminopimeloyl-D-alanyl-D-alanine  (cytoplasm)

7. phospho-N-acetylmuramoyl-pentapeptide-transferase (meso-2,6-diaminopimelate), EC 2.7.8.13
   Undecaprenyl phosphate + UDP-N-acetylmuramoyl-L-alanyl-D-glutamyl-meso-2,6-diaminopimeloyl-D-alanyl-D-alanine → Undecaprenyl-diphospho-N-acetylmuramoyl-L-alanyl-D-glutamyl-meso-2,6-diaminopimeloyl-D-alanyl-D-alanine + UMP  (cytoplasm)
   Genes: L103_RS06805 or WP_003640859.1

8. UDP-N-acetylglucosamine-N-acetylmuramyl-(pentapeptide)pyrophosphoryl-undecaprenol N-acetylglucosamine transferase, EC 2.4.1.227
   UDP-N-acetyl-alpha-D-glucosamine(2-) + Undecaprenyl-diphospho-N-acetylmuramoyl-L-alanyl-D-glutamyl-meso-2,6-diaminopimeloyl-D-alanyl-D-alanine → H+ + Undecaprenyl-diphospho-N-acetylmuramoyl-(N-acetylglucosamine)-L-ala-D-glu-meso-2,6-diaminopimeloyl-D-ala-D-ala + UDP  (cytoplasm)
   Genes: L103_RS06815 or WP_003640857.1

9. glutamine synthetase (uaagmda), EC 6.3.1.2
   ATP + Ammonium + Undecaprenyl-diphospho-N-acetylmuramoyl-(N-acetylglucosamine)-L-ala-D-glu-meso-2,6-diaminopimeloyl-D-ala-D-ala → ADP + H+ + phosphate + Undecaprenyl-diphospho-N-acetylmuramoyl-(N-acetylglucosamine)-L-alanyl-D-glutaminyl-meso-2,6-diaminopimeloyl-D-alanyl-D-alanine  (cytoplasm)
   Genes: L103_RS05490

10. Peptidoglycan subunit synthesis
   Peptidoglycan polymer (n-1 subunits) + H+ + Undecaprenyl-diphospho-N-acetylmuramoyl-(N-acetylglucosamine)-L-ala-D-glu-meso-2,6-diaminopimeloyl-D-ala-D-ala → Peptidoglycan polymer (n subunits) + CO2 + Undecaprenyl diphosphate  (cytoplasm)
   Genes: L103_RS07440 or L103_RS11775

11. undecaprenyl-diphosphatase, EC 3.6.1.27
   H2O + Undecaprenyl diphosphate → H+ + phosphate + Undecaprenyl phosphate  (cytoplasm)
   Genes: WP_016511500.1 or L103_RS08270

12. UDP-N-acetylglucosamine:undecaprenylphosphate N-acetylglucosamine -1-phosphate transferase, EC 2.7.8.33
   UDP-N-acetyl-alpha-D-glucosamine(2-) + Undecaprenyl phosphate → UMP + Undecaprenyl diphospho N-acetyl-glucosamine  (cytoplasm)
   Genes: L103_RS02090 or WP_003646392.1 or WP_015379711.1

13. Minor teichoic acid synthesis (n=30)
   H2O + 30 UDP-N-acetyl-D-galactosamine(2-) + 30 UDPglucose ⇌ minor teichoic acid (acetylgalactosamine glucose phosphate, n=30) + 30 UDP + 30 UMP  (cytoplasm)

14. phospho-N-acetylmuramoyl-pentapeptide-transferase (gamma-glutamate), EC 2.7.8.13
   UDP-N-acetylmuramoyl-L-alanyl-gamma-D-glutamyl-L-lysyl-D-alanyl-D-alanine + Undecaprenyl phosphate → Undecaprenyl-diphospho-N-acetylmuramoyl-L-alanyl-gamma-D-glutamyl-L-lysyl-D-alanyl-D-alanine + UMP  (cytoplasm)
   Genes: L103_RS06805 or WP_003640859.1

15. UDP-N-acetylglucosamine-N-acetylmuramyl-(pentapeptide)pyrophosphoryl-undecaprenol N-acetylglucosamine transferase, EC 2.4.1.227
   Undecaprenyl-diphospho-N-acetylmuramoyl-L-alanyl-gamma-D-glutamyl-L-lysyl-D-alanyl-D-alanine + UDP-N-acetyl-alpha-D-glucosamine(2-) → H+ + Undecaprenyl-diphospho-N-acetylmuramoyl-(N-acetylglucosamine)-L-alanyl-gamma-D-glutamyl-L-lysyl-D-alanyl-D-alanine + UDP  (cytoplasm)
   Genes: L103_RS06815 or WP_003640857.1

16. glutamine synthetase (uaaGgla), EC 6.3.1.2
   ATP + Ammonium + Undecaprenyl-diphospho-N-acetylmuramoyl-(N-acetylglucosamine)-L-alanyl-gamma-D-glutamyl-L-lysyl-D-alanyl-D-alanine → ADP + H+ + phosphate + Undecaprenyl-diphospho-N-acetylmuramoyl-(N-acetylglucosamine)-L-alanyl-D-isoglutaminyl-L-lysyl-D-alanyl-D-alanine  (cytoplasm)
   Genes: L103_RS05490

17. Teichoic acid D-alanine substituted export
   Peptidoglycan polymer (n-1 subunits) + Prenol-45n teichoic acid-alanine substituted ⇌ glycerol teichoic acid (n=45), linked, D-ala substituted + Undecaprenyl phosphate  (cytoplasm)
   Genes: L103_RS07275 and L103_RS07270

18. Teichoic acid glucose substituted export
   Peptidoglycan polymer (n-1 subunits) + Prenol-45n teichoic acid-glucose substituted ⇌ glycerol teichoic acid (n=45), linked, glucose substituted + Undecaprenyl phosphate  (cytoplasm)
   Genes: L103_RS07270 and L103_RS07275

19. Teichoic acid unsubstituted export
   Peptidoglycan polymer (n-1 subunits) + Prenol-45n teichoic acid ⇌ glycerol teichoic acid (n=45), linked, unsubstituted + Undecaprenyl phosphate  (cytoplasm)
   Genes: L103_RS07275 and L103_RS07270

20. R07384
   CMP + 2 H+ + Plasmenylethanolamine ⇌ 1-Alkenyl-2-acylglycerol + CDP-ethanolamine(1-)  (cytoplasm)
   Genes: L103_RS06805 or WP_003640859.1

21. CDP-glycerol polyglycerophosphate glycerophosphotransferase
   N-Acetyl-beta-D-mannosaminyl-1,4-N-acetyl-D- glucosaminyldiphosphoundecaprenol + 45 CDPglycerol ⇌ 45 CMP + 45 H+ + Prenol-45n teichoic acid  (cytoplasm)
   Genes: (L103_RS04705 or L103_RS03235) and L103_RS03230

22. D-alanine-polyphosphoribitol ligase
   45 D-alanine + 45 ATP + Prenol-45n teichoic acid → 45 AMP + 45 H2O + 45 Diphosphate + Prenol-45n teichoic acid-alanine substituted  (cytoplasm)
   Genes: L103_RS04805 and (L103_RS07415 or dltC or L103_RS04810 or WP_003643114.1) and L103_RS04820 and L103_RS04815

23. Polyglycerol-phosphate alpha-glucosyltransferase
   Prenol-45n teichoic acid + 45 UDPglucose ⇌ 45 H+ + Prenol-45n teichoic acid-glucose substituted + 45 UDP  (cytoplasm)
   Genes: L103_RS14895 or C7M33_RS01685 or L103_RS13540 or L103_RS14925 or L103_RS14930 or L103_RS13545 or WP_015640222.1 or L103_RS14935 or WP_033609889.1 or WP_015380797.1 or WP_015380798.1 or L103_RS06765

24. Ethanolamine ammonia-lyase, EC 4.3.1.7
   Ethanolamine → Acetaldehyde + Ammonium  (cytoplasm)
   Genes: L103_RS13475 or WP_003645480.1

25. glucosamine-1-phosphate N-acetyltransferase, EC 2.3.1.157
   Acetyl-CoA + D-Glucosamine 1-phosphate → N-Acetyl-D-glucosamine 1-phosphate + CoA + H+  (cytoplasm)
   Genes: 1328309.5.2563_5_4.peg

26. glutamine synthetase (uaaAgld), EC 6.3.1.2
   ATP + Ammonium + Undecaprenyl-diphospho-N-acetylmuramoyl-(N-acetylglucosamine)-L-alanyl-D-glutamyl-L-lysyl-D-alanyl-D-alanine → ADP + H+ + phosphate + Undecaprenyl-diphospho-N-acetylmuramoyl-(N-acetylglucosamine)-L-alanyl-D-glutaminyl-L-lysyl-D-alanyl-D-alanine  (cytoplasm)
   Genes: L103_RS05490

27. Hexadecanoyl(palmitoyl)-glycerol-3-phosphate O-acyltransferase
   Glycerol 3-phosphate + fa6coa,Iso-C16:0 CoA Isohexadecanoyl-CoA ⇌ 1-hexadecanoyl-sn-glycerol 3-phosphate + CoA  (cytoplasm)
   Genes: WP_024272607.1 or (L103_RS10760 and L103_RS05700)

28. phosphoglucosamine mutase, EC 5.4.2.10
   D-Glucosamine 1-phosphate ⇌ D-Glucosamine 6-phosphate  (cytoplasm)
   Genes: 1328309.5.509_3.peg

29. Stearoyl-glycerol-3-phosphate O-acyltransferase
   Glycerol 3-phosphate + Stearoyl-CoA (n-C18:0CoA) → 1-octadecanoyl-sn-glycerol 3-phosphate + CoA  (cytoplasm)
   Genes: WP_024272607.1 or (L103_RS05700 and L103_RS10760)

30. Tetradecanoyl-CoA(myristoyl)-glycerol-3-phosphate O-acyltransferase
   Glycerol 3-phosphate + Tetradecanoyl-CoA (n-C14:0CoA) ⇌ 1-tetradecanoyl-sn-glycerol 3-phosphate + CoA  (cytoplasm)
   Genes: WP_024272607.1 or (L103_RS05700 and L103_RS10760)

31. DTDP-4-Dehydrorhamnose 3, 5-Epimerase, EC 5.1.3.13
   dTDP-4-dehydro-6-deoxy-alpha-D-glucose(2-) → dTDP-4-dehydro-6-deoxy-L-mannose(2-)  (cytoplasm)
   Genes: WP_016511284.1 or L103_RS03955

32. myristoyl-lipoteichoic acid synthesis (n=24), linked, unsubstituted, EC 2.7.8.12
   24 CDPglycerol + Diglucosyl-1,2 dimyristoylglycerol ⇌ 24 CMP + 24 H+ + Myristoyllipoteichoic acid (n=24), linked, unsubstituted  (cytoplasm)
   Genes: L103_RS03230

33. Myristoyl-lipoteichoic acid synthesis n=24 linked glucose substituted
   Myristoyllipoteichoic acid (n=24), linked, unsubstituted + 24 UDPglucose ⇌ 24 H+ + Myristoyllipoteichoic acid (n=24), linked, glucose substituted + 24 UDP  (cytoplasm)
   Genes: C7M33_RS01685 or L103_RS14895 or L103_RS13545 or L103_RS14930 or L103_RS14925 or L103_RS13540 or WP_015380798.1 or WP_015380797.1 or WP_033609889.1 or L103_RS14935 or WP_015640222.1 or L103_RS06765

34. Myristoyl-lipoteichoic acid synthesis n=24 unlinked D-alanine substituted
   24 D-alanine + 24 ATP + Myristoyllipoteichoic acid (n=24), linked, unsubstituted → 24 AMP + 24 H2O + Myristoyllipoteichoic acid (n=24), linked, D-alanine substituted + 24 Diphosphate  (cytoplasm)
   Genes: L103_RS04805

35. myristoyl-lipoteichoic acid synthesis (n=24), linked, N-acetylglucosamine substituted, EC 2.7.8.-
   Myristoyllipoteichoic acid (n=24), linked, unsubstituted + 24 UDP-N-acetyl-alpha-D-glucosamine(2-) ⇌ 24 H+ + Myristoyllipoteichoic acid (n=24), linked, N-acetyl-D-glucosamine + 24 UDP  (cytoplasm)
   Genes: L103_RS02090

36. palmitoyl-lipoteichoic acid synthesis (n=24), linked, unsubstituted, EC 2.7.8.12
   24 CDPglycerol + Diglucosyl-1,2 dipalmitoylglycerol ⇌ 24 CMP + 24 H+ + Palmitoyllipoteichoic acid (n=24), linked, unsubstituted  (cytoplasm)
   Genes: L103_RS03230

37. Palmitoyl-lipoteichoic acid synthesis n=24 linked glucose substituted
   Palmitoyllipoteichoic acid (n=24), linked, unsubstituted + 24 UDPglucose ⇌ 24 H+ + Palmitoyllipoteichoic acid (n=24), linked, glucose substituted + 24 UDP  (cytoplasm)
   Genes: L103_RS06765 or L103_RS14935 or WP_015640222.1 or WP_015380798.1 or WP_015380797.1 or WP_033609889.1 or L103_RS14925 or L103_RS14930 or L103_RS13540 or L103_RS13545 or L103_RS14895 or C7M33_RS01685

38. Palmitoyl-lipoteichoic acid synthesis n=24 unlinked D-alanine substituted
   24 D-alanine + 24 ATP + Palmitoyllipoteichoic acid (n=24), linked, unsubstituted → 24 AMP + 24 H2O + Palmitoyllipoteichoic acid (n=24), linked, D-alanine substituted + 24 Diphosphate  (cytoplasm)
   Genes: L103_RS04805

39. palmitoyl-lipoteichoic acid synthesis (n=24), linked, N-acetylglucosamine substituted, EC 2.7.8.-
   Palmitoyllipoteichoic acid (n=24), linked, unsubstituted + 24 UDP-N-acetyl-alpha-D-glucosamine(2-) ⇌ 24 H+ + Palmitoyllipoteichoic acid (n=24), linked, N-acetyl-D-glucosamine + 24 UDP  (cytoplasm)
   Genes: L103_RS02090

40. stearoyl-lipoteichoic acid synthesis (n=24), linked, unsubstituted, EC 2.7.8.12
   24 CDPglycerol + Diglucosyl-1,2 distearoylglycerol ⇌ 24 CMP + 24 H+ + Stearoyllipoteichoic acid (n=24), linked, unsubstituted  (cytoplasm)
   Genes: L103_RS03230

41. Stearoyl-lipoteichoic acsd synthesis n=24 linked glucose substituted
   Stearoyllipoteichoic acid (n=24), linked, unsubstituted + 24 UDPglucose ⇌ 24 H+ + Stearoyllipoteichoic acid (n=24), linked, glucose substituted + 24 UDP  (cytoplasm)
   Genes: C7M33_RS01685 or L103_RS14895 or L103_RS13545 or L103_RS13540 or L103_RS14930 or L103_RS14925 or WP_015380797.1 or WP_033609889.1 or WP_015380798.1 or WP_015640222.1 or L103_RS14935 or L103_RS06765

42. Stearoyl-lipoteichoic acid synthesis n=24 unlinked D-alanine substituted
   24 D-alanine + 24 ATP + Stearoyllipoteichoic acid (n=24), linked, unsubstituted → 24 AMP + 24 H2O + 24 Diphosphate + Stearoyllipoteichoic acid (n=24), linked, D-alanine substituted  (cytoplasm)
   Genes: L103_RS04805

43. stearoyl-lipoteichoic acid synthesis (n=24), linked, N-acetylglucosamine substituted, EC 2.7.8.-
   Stearoyllipoteichoic acid (n=24), linked, unsubstituted + 24 UDP-N-acetyl-alpha-D-glucosamine(2-) ⇌ 24 H+ + Stearoyllipoteichoic acid (n=24), linked, N-acetyl-D-glucosamine + 24 UDP  (cytoplasm)
   Genes: L103_RS02090

44. anteisopentadecanoyl-lipoteichoic acid synthesis (n=24), linked, unsubstituted, EC 2.7.8.12
   24 CDPglycerol + Diglucosyl-1,2 dianteisopentadecanoylglycerol ⇌ Anteisopentadecanoyllipoteichoic acid (n=24), linked, unsubstituted + 24 CMP + 24 H+  (cytoplasm)
   Genes: L103_RS03230

45. Anteisopentadecanoyl-lipoteichoic acid synthesis n=24 linked glucose substituted
   Anteisopentadecanoyllipoteichoic acid (n=24), linked, unsubstituted + 24 UDPglucose ⇌ Anteisopentadecanoyllipoteichoic acid (n=24), linked, glucose substituted + 24 H+ + 24 UDP  (cytoplasm)
   Genes: L103_RS13540 or L103_RS14930 or L103_RS14925 or L103_RS13545 or L103_RS14895 or C7M33_RS01685 or L103_RS06765 or WP_015640222.1 or L103_RS14935 or WP_033609889.1 or WP_015380797.1 or WP_015380798.1

46. Anteisopentadecanoyl-lipoteichoic acid synthesis n=24 unlinked D-alanine substituted
   Anteisopentadecanoyllipoteichoic acid (n=24), linked, unsubstituted + 24 D-alanine + 24 ATP → Anteisopentadecanoyllipoteichoic acid (n=24), linked, D-alanine substituted + 24 AMP + 24 H2O + 24 Diphosphate  (cytoplasm)
   Genes: L103_RS04805

47. anteisopentadecanoyl-lipoteichoic acid synthesis (n=24), linked, N-acetylglucosamine substituted, EC 2.7.8.-
   Anteisopentadecanoyllipoteichoic acid (n=24), linked, unsubstituted + 24 UDP-N-acetyl-alpha-D-glucosamine(2-) ⇌ Anteisopentadecanoyllipoteichoic acid (n=24), linked, N-acetyl-D-glucosamine + 24 H+ + 24 UDP  (cytoplasm)
   Genes: L103_RS02090

48. anteisoheptadecanoyl-lipoteichoic acid synthesis (n=24), linked, unsubstituted, EC 2.7.8.12
   24 CDPglycerol + Diglucosyl-1,2 dianteisoheptadecanoylglycerol ⇌ Anteisoheptadecanoyllipoteichoic acid (n=24), linked, unsubstituted + 24 CMP + 24 H+  (cytoplasm)
   Genes: L103_RS03230

49. Anteisoheptadecanoyl-lipoteichoic acid synthesis n=24 linked glucose substituted
   Anteisoheptadecanoyllipoteichoic acid (n=24), linked, unsubstituted + 24 UDPglucose ⇌ Anteisoheptadecanoyllipoteichoic acid (n=24), linked, glucose substituted + 24 H+ + 24 UDP  (cytoplasm)
   Genes: L103_RS13545 or L103_RS14925 or L103_RS14930 or L103_RS13540 or C7M33_RS01685 or L103_RS14895 or L103_RS06765 or WP_015380798.1 or WP_015380797.1 or WP_033609889.1 or L103_RS14935 or WP_015640222.1

50. Anteisoheptadecanoyl-lipoteichoic acid synthesis n=24 unlinked D-alanine substituted
   Anteisoheptadecanoyllipoteichoic acid (n=24), linked, unsubstituted + 24 D-alanine + 24 ATP → Anteisoheptadecanoyllipoteichoic acid (n=24), linked, D-alanine substituted + 24 AMP + 24 H2O + 24 Diphosphate  (cytoplasm)
   Genes: L103_RS04805

51. anteisoheptadecanoyl-lipoteichoic acid synthesis (n=24), linked, N-acetylglucosamine substituted, EC 2.7.8.-
   Anteisoheptadecanoyllipoteichoic acid (n=24), linked, unsubstituted + 24 UDP-N-acetyl-alpha-D-glucosamine(2-) ⇌ Anteisoheptadecanoyllipoteichoic acid (n=24), linked, N-acetyl-D-glucosamine + 24 H+ + 24 UDP  (cytoplasm)
   Genes: L103_RS02090

52. isotetradecanoyl-lipoteichoic acid synthesis (n=24), linked, unsubstituted, EC 2.7.8.12
   24 CDPglycerol + Diglucosyl-1,2 diisotetradecanoylglycerol ⇌ 24 CMP + 24 H+ + Isotetradecanoyllipoteichoic acid (n=24), linked, unsubstituted  (cytoplasm)
   Genes: L103_RS03230

53. Isotetradecanoyl-lipoteichoic acid synthesis n=24 linked glucose substituted
   Isotetradecanoyllipoteichoic acid (n=24), linked, unsubstituted + 24 UDPglucose ⇌ 24 H+ + Isotetradecanoyllipoteichoic acid (n=24), linked, glucose substituted + 24 UDP  (cytoplasm)
   Genes: L103_RS13545 or L103_RS14925 or L103_RS14930 or L103_RS13540 or C7M33_RS01685 or L103_RS14895 or L103_RS06765 or WP_015380798.1 or WP_033609889.1 or WP_015380797.1 or L103_RS14935 or WP_015640222.1

54. Isotetradecanoyl-lipoteichoic acid synthesis n=24 unlinked D-alanine substituted
   24 D-alanine + 24 ATP + Isotetradecanoyllipoteichoic acid (n=24), linked, unsubstituted → 24 AMP + 24 H2O + Isotetradecanoyllipoteichoic acid (n=24), linked, D-alanine substituted + 24 Diphosphate  (cytoplasm)
   Genes: L103_RS04805

55. isotetradecanoyl-lipoteichoic acid synthesis (n=24), linked, N-acetylglucosamine substituted, EC 2.7.8.-
   Isotetradecanoyllipoteichoic acid (n=24), linked, unsubstituted + 24 UDP-N-acetyl-alpha-D-glucosamine(2-) ⇌ 24 H+ + Isotetradecanoyllipoteichoic acid (n=24), linked, N-acetyl-D-glucosamine + 24 UDP  (cytoplasm)
   Genes: L103_RS02090

56. isopentadecanoyl-lipoteichoic acid synthesis (n=24), linked, unsubstituted, EC 2.7.8.12
   24 CDPglycerol + Diglucosyl-1,2 diisopentadecanoylglycerol ⇌ 24 CMP + 24 H+ + Isopentadecanoyllipoteichoic acid (n=24), linked, unsubstituted  (cytoplasm)
   Genes: L103_RS03230

57. Isopentadecanoyl-lipoteichoic acid synthesis n=24 linked glucose substituted
   Isopentadecanoyllipoteichoic acid (n=24), linked, unsubstituted + 24 UDPglucose ⇌ 24 H+ + Isopentadecanoyllipoteichoic acid (n=24), linked, glucose substituted + 24 UDP  (cytoplasm)
   Genes: L103_RS06765 or WP_015640222.1 or L103_RS14935 or WP_033609889.1 or WP_015380797.1 or WP_015380798.1 or L103_RS13540 or L103_RS14930 or L103_RS14925 or L103_RS13545 or L103_RS14895 or C7M33_RS01685

58. Isopentadecanoyl-lipoteichoic acid synthesis n=24 unlinked D-alanine substituted
   24 D-alanine + 24 ATP + Isopentadecanoyllipoteichoic acid (n=24), linked, unsubstituted → 24 AMP + 24 H2O + Isopentadecanoyllipoteichoic acid (n=24), linked, D-alanine substituted + 24 Diphosphate  (cytoplasm)
   Genes: L103_RS04805

59. isopentadecanoyl-lipoteichoic acid synthesis (n=24), linked, N-acetylglucosamine substituted, EC 2.7.8.-
   Isopentadecanoyllipoteichoic acid (n=24), linked, unsubstituted + 24 UDP-N-acetyl-alpha-D-glucosamine(2-) ⇌ 24 H+ + Isopentadecanoyllipoteichoic acid (n=24), linked, N-acetyl-D-glucosamine + 24 UDP  (cytoplasm)
   Genes: L103_RS02090

60. isohexadecanoyl-lipoteichoic acid synthesis (n=24), linked, unsubstituted, EC 2.7.8.12
   24 CDPglycerol + Diglucosyl-1,2 diisohexadecanoylglycerol ⇌ 24 CMP + 24 H+ + Isohexadecanoyllipoteichoic acid (n=24), linked, unsubstituted  (cytoplasm)
   Genes: L103_RS03230

61. Isohexadecanoyl-lipoteichoic acid synthesis n=24 linked glucose substituted
   Isohexadecanoyllipoteichoic acid (n=24), linked, unsubstituted + 24 UDPglucose ⇌ 24 H+ + Isohexadecanoyllipoteichoic acid (n=24), linked, glucose substituted + 24 UDP  (cytoplasm)
   Genes: L103_RS13545 or L103_RS13540 or L103_RS14925 or L103_RS14930 or C7M33_RS01685 or L103_RS14895 or L103_RS06765 or WP_015380797.1 or WP_033609889.1 or WP_015380798.1 or WP_015640222.1 or L103_RS14935

62. Isohexadecanoyl-lipoteichoic acid synthesis n=24 unlinked D-alanine substituted
   24 D-alanine + 24 ATP + Isohexadecanoyllipoteichoic acid (n=24), linked, unsubstituted → 24 AMP + 24 H2O + Isohexadecanoyllipoteichoic acid (n=24), linked, D-alanine substituted + 24 Diphosphate  (cytoplasm)
   Genes: L103_RS04805

63. isohexadecanoyl-lipoteichoic acid synthesis (n=24), linked, N-acetylglucosamine substituted, EC 2.7.8.-
   Isohexadecanoyllipoteichoic acid (n=24), linked, unsubstituted + 24 UDP-N-acetyl-alpha-D-glucosamine(2-) ⇌ 24 H+ + Isohexadecanoyllipoteichoic acid (n=24), linked, N-acetyl-D-glucosamine + 24 UDP  (cytoplasm)
   Genes: L103_RS02090

64. isoheptadecanoyl-lipoteichoic acid synthesis (n=24), linked, unsubstituted, EC 2.7.8.12
   24 CDPglycerol + Diglucosyl-1,2 diisoheptadecanoylglycerol ⇌ 24 CMP + 24 H+ + Isoheptadecanoyllipoteichoic acid (n=24), linked, unsubstituted  (cytoplasm)
   Genes: L103_RS03230

65. Isoheptadecanoyl-lipoteichoic acid synthesis n=24 linked glucose substituted
   Isoheptadecanoyllipoteichoic acid (n=24), linked, unsubstituted + 24 UDPglucose ⇌ 24 H+ + Isoheptadecanoyllipoteichoic acid (n=24), linked, glucose substituted + 24 UDP  (cytoplasm)
   Genes: L103_RS06765 or WP_015380798.1 or WP_033609889.1 or WP_015380797.1 or L103_RS14935 or WP_015640222.1 or L103_RS13545 or L103_RS14930 or L103_RS14925 or L103_RS13540 or C7M33_RS01685 or L103_RS14895

66. Isoheptadecanoyl-lipoteichoic acid synthesis n=24 unlinked D-alanine substituted
   24 D-alanine + 24 ATP + Isoheptadecanoyllipoteichoic acid (n=24), linked, unsubstituted → 24 AMP + 24 H2O + Isoheptadecanoyllipoteichoic acid (n=24), linked, D-alanine substituted + 24 Diphosphate  (cytoplasm)
   Genes: L103_RS04805

67. isoheptadecanoyl-lipoteichoic acid synthesis (n=24), linked, N-acetylglucosamine substituted, EC 2.7.8.-
   Isoheptadecanoyllipoteichoic acid (n=24), linked, unsubstituted + 24 UDP-N-acetyl-alpha-D-glucosamine(2-) ⇌ 24 H+ + Isoheptadecanoyllipoteichoic acid (n=24), linked, N-acetyl-D-glucosamine + 24 UDP  (cytoplasm)
   Genes: L103_RS02090

68. UDP-N-acetylenolpyruvoylglucosamine reductase, EC 1.1.1.158
   H+ + NADPH + UDP-N-acetyl-3-O-(1-carboxyvinyl)-D-glucosamine → NADP+ + UDP-N-acetylmuramate  (cytoplasm)
   Genes: murB or L103_RS02445

69. Undecaprenyl diphosphate synthase, EC 2.5.1.31
   Farnesyl diphosphate + 8 Isopentenyl diphosphate → 8 Diphosphate + Undecaprenyl diphosphate  (cytoplasm)
   Genes: L103_RS04950

70. URFGTT, EC 2.1.1.-
   2-Octaprenyl-6-methoxy-1,4-benzoquinone + S-Adenosyl-L-methionine → 2-Octaprenyl-3-methyl-6-methoxy-1,4-benzoquinone + S-Adenosyl-L-homocysteine + H+  (cytoplasm)
   Genes: 1328309.5.1669_13.peg